SRR9222448.asm1 (Gibbons-Lab/2021_microbiome_course_data): Carbohydrate Metabolism
Organism: an organism or community that the file does not name
11 reactions and 11 genes.
The model file names no subsystems; reactions are grouped by the subsystem or pathway that their identifiers have in BiGG, VMH, KEGG or MetaCyc, so a group may be only a fragment of its pathway.

- H2O + Lactose-6-phosphate <-> D-Galactose 6-phosphate + Beta-D-Glucose in the cytosol. 6-phospho-beta-galactosidase, encoded by k141_226_18.
- ATP + Beta-D-Glucose -> ADP + Beta D glucose 6 phosphate + H+ in the cytosol. ATP D-glucose 6-phosphotransferase, encoded by k141_94_42.
- Arbutin 6-phosphate + H2O -> Beta D glucose 6 phosphate + Hydroquinone in the cytosol. Arbutin 6-phosphate glucohydrolase, encoded by k141_51_14.
- N-Acetyl-D-mannosamine + ATP -> N-Acetyl-D-mannosamine 6-phosphate + ADP + H+ in the cytosol. N-acetyl-D-mannosamine kinase, encoded by k141_224_22.
- ATP + D-Glucose -> ADP + D-Glucose 6-phosphate + H+ in the cytosol. Hexokinase (D-glucose:ATP), encoded by k141_94_42.
- ATP + D-Fructose -> ADP + D-Fructose 6-phosphate + H+ in the cytosol. Hexokinase (D-fructose:ATP), encoded by k141_95_7.
- H2O + 1D-myo-Inositol 3-phosphate -> Myo-Inositol + Phosphate in the cytosol. Myo-inositol 3-phosphatase, encoded by k141_94_75.
- ATP + Deamino-NAD+ + Ammonium -> AMP + Nicotinamide adenine dinucleotide + Diphosphate + H+ in the cytosol. NAD synthase (nh3), encoded by k141_171_11.
- 2-Phosphoglycolate + H2O -> Glycolate + Phosphate in the cytosol. Phosphoglycolate phosphatase, encoded by k141_100_15 or k141_107_7.
- ATP + D-Ribose -> ADP + Alpha-D-Ribose 5-phosphate + H+ in the cytosol. Ribokinase reversible, encoded by k141_95_7.
- ATP + D-Tagatose 6-phosphate -> ADP + D-Tagatose 1,6-biphosphate + H+ in the cytosol. Tagatose-6-phosphate kinase, encoded by k141_226_13 and k141_226_6.

Genes: k141_226_18, k141_51_14, k141_224_22, k141_94_42, k141_95_7, k141_94_75, k141_171_11, k141_100_15, k141_107_7, k141_226_13, k141_226_6